R_gnavus (DriesClose/Validation-PaRMMoSaHN): jasmonic acid biosynthesis
Organism: an organism or community that the file does not name
6 reactions and 2 genes.

1. 8-[(1R,2R)-3-oxo-2-{(Z)-pent-2-enyl}cyclopentyl]octanoate:NADP+ 4-oxidoreductase (rxn02441_c0), EC 1.3.1.42
   NADP + OPC-8:0 <-> H+ + NADPH + 12-OPDA  (cytosol)
   Genes: BPNJPA_08855

2. acyl-CoA oxidase (octadecanoyl-CoA), peroxisomal (rxn09475_c0), EC 1.3.3.6
   H+ + O2 + strcoa -> H2O2 + (2E)-Octadecenoyl-CoA  (cytosol)
   Genes: BPNJPA_01080

3. acyl-CoA oxidase (hexadecanoyl-CoA), peroxisomal (rxn09476_c0), EC 1.3.3.6
   O2 + Palmitoyl-CoA -> H2O2 + (2E)-Hexadecenoyl-CoA  (cytosol)
   Genes: BPNJPA_01080

4. acyl-CoA oxidase (rxn09477_c0), EC 1.3.3.6
   O2 + Myristoyl-CoA -> H2O2 + (2E)-Tetradecenoyl-CoA  (cytosol)
   Genes: BPNJPA_01080

5. acyl-CoA oxidase (dodecanoyl-CoA), peroxisomal (rxn09478_c0), EC 1.3.3.6
   O2 + Lauroyl-CoA -> H2O2 + (2E)-Dodecenoyl-CoA  (cytosol)
   Genes: BPNJPA_01080

6. acyl-CoA oxidase (decanoyl-CoA), peroxisomal (rxn09479_c0), EC 1.3.3.6
   O2 + Decanoyl-CoA -> H2O2 + (2E)-Decenoyl-CoA  (cytosol)
   Genes: BPNJPA_01080